Vitamin B6 metabolism in an organism or community that the file does not name
Subsystem of bin_6.draft (msysbio/microbetag), a genome-scale metabolic model of an organism or community that the file does not name. It holds 6 reactions and 7 genes.
The model file names no subsystems; reactions are grouped by the subsystem or pathway that their identifiers have in BiGG, VMH, KEGG or MetaCyc, so a group may be only a fragment of its pathway.

reaction | equation | compartment | EC | gene rule | PMID
rxn04070_c0: pyridoxine 5'-phosphate synthase | 1-deoxy-D-xylulose5-phosphate + 3-Amino-2-oxopropyl phosphate → 2 H2O + Phosphate + H+ + Pyridoxine phosphate | cytosol | 2.6.99.2 | bin_6.peg.863 | -
rxn00209_c0: Pyridoxine 5-phosphate:oxygen oxidoreductase (deaminating) | O2 + Pyridoxine phosphate → Pyridoxal phosphate + H2O2 | cytosol | 1.4.3.5 | bin_6.peg.2319 or bin_6.peg.2452 | -
rxn00208_c0: Pyridoxamine-5'-phosphate:oxygen oxidoreductase (deaminating) | H2O + O2 + Pyridoxamine phosphate → NH3 + Pyridoxal phosphate + H2O2 | cytosol | 1.4.3.5 | bin_6.peg.2319 or bin_6.peg.2452 | -
rxn03951_c0: NAD-dependent threonine 4-phosphate dehydrogenase | NAD + 4-(Phosphonooxy)-threonine ⇌ NADH + H+ + 2-Amino-3-oxo-4-phosphonooxybutyrate | cytosol | 1.1.1.262 | bin_6.peg.3903 or bin_6.peg.3654 | -
rxn03446_c0: O-Phospho-4-hydroxy-L-threonine phospho-lyase (adding water) | H2O + 4-(Phosphonooxy)-threonine → Phosphate + 4-Hydroxy-L-threonine | cytosol | 4.2.3.1 | bin_6.peg.4283 | -
rxn03445_c0: O-Phospho-4-hydroxy-L-threonine:2-oxoglutarate aminotransferase | 2-Oxoglutarate + 4-(Phosphonooxy)-threonine ⇌ L-Glutamate + 2-Oxo-3-hydroxy-4-phosphobutanoate | cytosol | 2.6.1.52 | bin_6.peg.1924 | -

Genes: bin_6.peg.863, bin_6.peg.2319, bin_6.peg.2452, bin_6.peg.3903, bin_6.peg.3654, bin_6.peg.4283, bin_6.peg.1924